A KEGG organism pathway
Organism: Desulfonema limicola (Prokaryotes > Bacteria > Thermodesulfobacteriota > Desulfonema) (part 2 of 2)
Genes are placed on KEGG's reference pathway by orthology. The organism may not use every step.

Reaction sequence 13 (genes listed for only part of it)
(7) Precorrin 6X => Precorrin 6Y. Reaction R05150. No gene is listed for this step.
(8) Precorrin 6Y => Precorrin 8X. 2 S-Adenosyl-L-methionine + Precorrin 6Y <=> 2 S-Adenosyl-L-homocysteine + Precorrin 8X + CO2 (R05149, EC 2.1.1.132). Catalysed by precorrin-6B C5,15-methyltransferase / cobalt-precorrin-6B C5,C15-methyltransferase: cbiET.
(9) Precorrin 8X <=> Hydrogenobyrinate (R05177, EC 5.4.99.61). Catalysed by precorrin-8X/cobalt-precorrin-8 methylmutase: cbiC.
(10) Hydrogenobyrinate => Hydrogenobyrinate a,c diamide. Hydrogenobyrinate + 2 L-Glutamine + 2 ATP + 2 H2O <=> Hydrogenobyrinate a,c diamide + 2 Orthophosphate + 2 L-Glutamate + 2 ADP (R05224, EC 6.3.5.9). Catalysed by cobyrinic acid a,c-diamide synthase: cobB2, cobB3, cbiA.
(11) Hydrogenobyrinate a,c diamide => Cob(II)yrinate a,c diamide. Reaction R05227. No gene is listed for this step.

Reaction sequence 14 (genes listed for only part of it)
(1) Malonyl-[acyl-carrier protein] => Malonyl-[acp] methyl ester. Reaction R09543. No gene is listed for this step.
(2) Malonyl-[acp] methyl ester => 3-Ketoglutaryl-[acp] methyl ester. Malonyl-[acp] methyl ester + Malonyl-[acyl-carrier protein] <=> 3-Ketoglutaryl-[acp] methyl ester + CO2 + Acyl-carrier protein (R10115, EC 2.3.1.179, 2.3.1.41). Catalysed by 3-oxoacyl-[acyl-carrier-protein] synthase I: dnl_31160; 3-oxoacyl-[acyl-carrier-protein] synthase II: fabB (dnl_04410), fabF1 (dnl_08200), dnl_23240, dnl_24040, dnl_24050, fabF2 (dnl_35000).
(3) 3-Ketoglutaryl-[acp] methyl ester => 3-Hydroxyglutaryl-[acp] methyl ester. 3-Ketoglutaryl-[acp] methyl ester + NADPH + H+ <=> 3-Hydroxyglutaryl-[acp] methyl ester + NADP+ (R10116, EC 1.1.1.100). Catalysed by 3-oxoacyl-[acyl-carrier protein] reductase: fabG1 (dnl_15420), fabG2 (dnl_16880), fabG3 (dnl_35020).
(4) 3-Hydroxyglutaryl-[acp] methyl ester => Enoylglutaryl-[acp] methyl ester. 3-Hydroxyglutaryl-[acp] methyl ester <=> Enoylglutaryl-[acp] methyl ester + H2O (R10117, EC 4.2.1.59). Catalysed by 3-hydroxyacyl-[acyl-carrier-protein] dehydratase: dnl_23280, fabZ (dnl_42970).
(5) Enoylglutaryl-[acp] methyl ester => Glutaryl-[acp] methyl ester. Reaction R10118. No gene is listed for this step.
(6) Glutaryl-[acp] methyl ester => 3-Ketopimeloyl-[acp] methyl ester. Glutaryl-[acp] methyl ester + Malonyl-[acyl-carrier protein] <=> 3-Ketopimeloyl-[acp] methyl ester + CO2 + Acyl-carrier protein (R10119, EC 2.3.1.179, 2.3.1.41). Catalysed by 3-oxoacyl-[acyl-carrier-protein] synthase I: dnl_31160; 3-oxoacyl-[acyl-carrier-protein] synthase II: fabB, fabF1, dnl_23240, dnl_24040, dnl_24050, fabF2.
(7) 3-Ketopimeloyl-[acp] methyl ester => 3-Hydroxypimeloyl-[acp] methyl ester. 3-Ketopimeloyl-[acp] methyl ester + NADPH + H+ <=> 3-Hydroxypimeloyl-[acp] methyl ester + NADP+ (R10120, EC 1.1.1.100). Catalysed by 3-oxoacyl-[acyl-carrier protein] reductase: fabG1, fabG2, fabG3.
(8) 3-Hydroxypimeloyl-[acp] methyl ester => Enoylpimeloyl-[acp] methyl ester. 3-Hydroxypimeloyl-[acp] methyl ester <=> Enoylpimeloyl-[acp] methyl ester + H2O (R10121, EC 4.2.1.59). Catalysed by 3-hydroxyacyl-[acyl-carrier-protein] dehydratase: dnl_23280, fabZ.
(9) Enoylpimeloyl-[acp] methyl ester => Pimeloyl-[acyl-carrier protein] methyl ester. Reaction R10122. No gene is listed for this step.
(10) Pimeloyl-[acyl-carrier protein] methyl ester => Pimeloyl-[acyl-carrier protein]. Reaction R09725. No gene is listed for this step.

Reaction sequence 15 (genes listed for only part of it)
(1) Chorismate <=> 4-Hydroxybenzoate. Reaction R01302. No gene is listed for this step.
(2) 4-Hydroxybenzoate + all-trans-Polyprenyl diphosphate => 4-Hydroxy-3-polyprenylbenzoate. all-trans-Polyprenyl diphosphate + 4-Hydroxybenzoate <=> 4-Hydroxy-3-polyprenylbenzoate + Diphosphate (R05000, EC 2.5.1.39). Catalysed by 4-hydroxybenzoate polyprenyltransferase: dnl_03220.
(3) 4-Hydroxy-3-polyprenylbenzoate => 2-Polyprenylphenol. 2-Polyprenylphenol + CO2 <=> 4-Hydroxy-3-polyprenylbenzoate (R04985, EC 4.1.1.98). Catalysed by 4-hydroxy-3-polyprenylbenzoate decarboxylase: dnl_03350; flavin prenyltransferase: dnl_03230.
(4) 2-Polyprenylphenol => 2-Polyprenyl-6-hydroxyphenol. Reaction R08768. No gene is listed for this step.
(5) 2-Polyprenyl-6-hydroxyphenol => 2-Polyprenyl-6-methoxyphenol. 2-Polyprenyl-6-hydroxyphenol + S-Adenosyl-L-methionine <=> 2-Polyprenyl-6-methoxyphenol + S-Adenosyl-L-homocysteine (R08769, EC 2.1.1.222). Catalysed by 2-polyprenyl-6-hydroxyphenyl methylase / 3-demethylubiquinone-9 3-methyltransferase: ubiG (dnl_20460).
(6) 2-Polyprenyl-6-methoxyphenol => 2-Methoxy-6-all-trans-polyprenyl-1,4-benzoquinol. Reaction R12658. No gene is listed for this step.
(7) 2-Methoxy-6-all-trans-polyprenyl-1,4-benzoquinol => 5-Methoxy-2-methyl-3-(all-trans-polyprenyl)benzene-1,4-diol. S-Adenosyl-L-methionine + 2-Methoxy-6-all-trans-polyprenyl-1,4-benzoquinol <=> S-Adenosyl-L-homocysteine + 5-Methoxy-2-methyl-3-(all-trans-polyprenyl)benzene-1,4-diol (R09737, EC 2.1.1.201). Catalysed by demethylmenaquinone methyltransferase / 2-methoxy-6-polyprenyl-1,4-benzoquinol methylase: ubiE1 (dnl_30010), ubiE (dnl_33740).
(8) 5-Methoxy-2-methyl-3-(all-trans-polyprenyl)benzene-1,4-diol => 3-Demethylubiquinol. Reaction R12067. No gene is listed for this step.
(9) 3-Demethylubiquinol => Ubiquinol. S-Adenosyl-L-methionine + 3-Demethylubiquinol <=> S-Adenosyl-L-homocysteine + Ubiquinol (R12657, EC 2.1.1.64). Catalysed by 2-polyprenyl-6-hydroxyphenyl methylase / 3-demethylubiquinone-9 3-methyltransferase: ubiG.

Reaction sequence 16 (genes listed for only part of it)
(1) L-Valine <=> 3-Methyl-2-oxobutanoic acid. L-Valine + 2-Oxoglutarate <=> 3-Methyl-2-oxobutanoic acid + L-Glutamate (R01214, EC 2.6.1.42). Catalysed by branched-chain amino acid aminotransferase: dnl_02550, ilvE1 (dnl_19210), ilvE2 (dnl_60510).
(2) 3-Methyl-2-oxobutanoic acid => 2-Dehydropantoate. 5,10-Methylenetetrahydrofolate + 3-Methyl-2-oxobutanoic acid + H2O <=> Tetrahydrofolate + 2-Dehydropantoate (R01226, EC 2.1.2.11). Catalysed by 3-methyl-2-oxobutanoate hydroxymethyltransferase: panB (dnl_54430).
(3) 2-Dehydropantoate => (R)-Pantoate. (R)-Pantoate + NADP+ <=> 2-Dehydropantoate + NADPH + H+ (R02472, EC 1.1.1.169). Catalysed by 2-dehydropantoate 2-reductase: panE (dnl_49090).
(4) New starting compound: L-Aspartate => beta-Alanine. Reaction R00489. No gene is listed for this step.
(5) (R)-Pantoate + beta-Alanine => Pantothenate. ATP + (R)-Pantoate + beta-Alanine <=> AMP + Diphosphate + Pantothenate (R02473, EC 6.3.2.1). Catalysed by pantoate--beta-alanine ligase: panC (dnl_48390).

Reaction sequence 17 (genes listed for only part of it)
(1) GTP => (8S)-3',8-Cyclo-7,8-dihydroguanosine 5'-triphosphate. GTP + S-Adenosyl-L-methionine + Reduced acceptor <=> (8S)-3',8-Cyclo-7,8-dihydroguanosine 5'-triphosphate + 5'-Deoxyadenosine + L-Methionine + Acceptor (R09394, EC 4.1.99.22). Catalysed by GTP 3',8-cyclase: moaA (dnl_11750).
(2) (8S)-3',8-Cyclo-7,8-dihydroguanosine 5'-triphosphate => Precursor Z. (8S)-3',8-Cyclo-7,8-dihydroguanosine 5'-triphosphate + H2O <=> Precursor Z + Diphosphate (R11372, EC 4.6.1.17). Catalysed by cyclic pyranopterin monophosphate synthase: moaC (dnl_13050).
(3) Precursor Z => Molybdopterin. Reaction R09395. No gene is listed for this step.
(4) Molybdopterin => Adenylated molybdopterin. ATP + Molybdopterin <=> Diphosphate + Adenylated molybdopterin (R09726, EC 2.7.7.75). Catalysed by molybdopterin adenylyltransferase: moaB (dnl_02300).
(5) Adenylated molybdopterin => Molybdoenzyme molybdenum cofactor. Adenylated molybdopterin + Molybdate <=> Molybdoenzyme molybdenum cofactor + AMP + H2O (R09735, EC 2.10.1.1). Catalysed by molybdopterin molybdotransferase: dnl_30280, moeA1 (dnl_43080), moeA2 (dnl_53790).

Reaction sequence 18 (genes listed for only part of it)
(1) Glycine + NAD+ => ADP-5-ethyl-4-methylthiazole-2-carboxylate. NAD+ + Glycine + Hydrogen sulfide <=> Nicotinamide + ADP-5-ethyl-4-methylthiazole-2-carboxylate + 3 H2O (R12026, EC 2.4.2.59). Catalysed by sulfide-dependent adenosine diphosphate thiazole synthase: thiG (dnl_00920).
(2) ADP-5-ethyl-4-methylthiazole-2-carboxylate => 2-(2-Carboxy-4-methylthiazol-5-yl)ethyl phosphate. Reaction R10711. No gene is listed for this step.
(3) New starting compound: Aminoimidazole ribotide => 4-Amino-2-methyl-5-(phosphooxymethyl)pyrimidine. Aminoimidazole ribotide + S-Adenosyl-L-methionine <=> 4-Amino-2-methyl-5-(phosphooxymethyl)pyrimidine + 5'-Deoxyadenosine + L-Methionine + Formate + CO (R03472, EC 4.1.99.17). Catalysed by phosphomethylpyrimidine synthase: thiC1 (dnl_00930).
(4) 4-Amino-2-methyl-5-(phosphooxymethyl)pyrimidine => 4-Amino-5-hydroxymethyl-2-methylpyrimidine diphosphate. ATP + 4-Amino-2-methyl-5-(phosphooxymethyl)pyrimidine <=> ADP + 4-Amino-5-hydroxymethyl-2-methylpyrimidine diphosphate (R04509, EC 2.7.4.7). Catalysed by hydroxymethylpyrimidine/phosphomethylpyrimidine kinase: thiD (dnl_00940).
(5) 4-Amino-5-hydroxymethyl-2-methylpyrimidine diphosphate + 2-(2-Carboxy-4-methylthiazol-5-yl)ethyl phosphate => Thiamin monophosphate. 4-Amino-5-hydroxymethyl-2-methylpyrimidine diphosphate + 2-(2-Carboxy-4-methylthiazol-5-yl)ethyl phosphate <=> Thiamin monophosphate + Diphosphate + CO2 (R10712, EC 2.5.1.3). Catalysed by thiamine-phosphate pyrophosphorylase: thiE (dnl_52630).
(6) Thiamin monophosphate => Thiamin diphosphate. Reaction R00617. No gene is listed for this step.

Reaction sequence 19 (genes listed for only part of it)
(1) Octanoyl-[acp] => [Lipoyl-carrier protein E2]-N6-octanoyl-L-lysine. Reaction R12427. No gene is listed for this step.
(2) [Lipoyl-carrier protein E2]-N6-octanoyl-L-lysine => Enzyme N6-(dihydrolipoyl)lysine. [Lipoyl-carrier protein E2]-N6-octanoyl-L-lysine + [Fe-S] cluster scaffold protein carrying a [4Fe-4S]2+ cluster + 2 S-Adenosyl-L-methionine + 2 Reduced [2Fe-2S] ferredoxin + 8 H+ <=> Enzyme N6-(dihydrolipoyl)lysine + [Fe-S] cluster scaffold protein + 2 Hydrogen sulfide + 4 Fe2+ + 2 L-Methionine + 2 5'-Deoxyadenosine + 2 Oxidized [2Fe-2S] ferredoxin (R12423, EC 2.8.1.8). Catalysed by lipoyl synthase: lipA (dnl_11120).
(3) From the substrate of step 1: Octanoyl-[acp] => [Glycine cleavage system H]-N6-octanoyl-L-lysine. Reaction R12428. No gene is listed for this step.
(4) [Glycine cleavage system H]-N6-octanoyl-L-lysine => Dihydrolipoylprotein. [Glycine cleavage system H]-N6-octanoyl-L-lysine + [Fe-S] cluster scaffold protein carrying a [4Fe-4S]2+ cluster + 2 S-Adenosyl-L-methionine + 2 Reduced [2Fe-2S] ferredoxin + 8 H+ <=> Dihydrolipoylprotein + [Fe-S] cluster scaffold protein + 2 Hydrogen sulfide + 4 Fe2+ + 2 L-Methionine + 2 5'-Deoxyadenosine + 2 Oxidized [2Fe-2S] ferredoxin (R12424, EC 2.8.1.8). Catalysed by lipoyl synthase: lipA.

Further reactions
- 1,4-Dihydroxy-2-naphthoyl-CoA => 1,4-Dihydroxy-2-naphthoate. 1,4-Dihydroxy-2-naphthoyl-CoA + H2O <=> 1,4-Dihydroxy-2-naphthoate + CoA (R07262, EC 3.1.2.28). Catalysed by 1,4-dihydroxy-2-naphthoyl-CoA hydrolase: dnl_42300.
- Demethylmenaquinol => Menaquinol. Demethylmenaquinol + S-Adenosyl-L-methionine <=> Menaquinol + S-Adenosyl-L-homocysteine (R09736, EC 2.1.1.163). Catalysed by demethylmenaquinone methyltransferase / 2-methoxy-6-polyprenyl-1,4-benzoquinol methylase: ubiE1, ubiE.
- 6-(Hydroxymethyl)-7,8-dihydropterin => Dihydropteroate. 6-(Hydroxymethyl)-7,8-dihydropterin + 4-Aminobenzoate <=> Dihydropteroate + H2O (R03066, EC 2.5.1.15). Catalysed by dihydropteroate synthase: folP (dnl_61870).
- 6-Hydroxymethyl-7,8-dihydropterin diphosphate => Dihydropteroate. 6-Hydroxymethyl-7,8-dihydropterin diphosphate + 4-Aminobenzoate <=> Diphosphate + Dihydropteroate (R03067, EC 2.5.1.15). Catalysed by dihydropteroate synthase: folP.
- Dihydropteroate => Dihydrofolate. ATP + Dihydropteroate + L-Glutamate <=> ADP + Orthophosphate + Dihydrofolate (R02237, EC 6.3.2.12, 6.3.2.17). Catalysed by dihydrofolate synthase / folylpolyglutamate synthase: folC (dnl_52810).
- D-Glucose 1-phosphate => UDP-glucose. UTP + D-Glucose 1-phosphate <=> Diphosphate + UDP-glucose (R00289, EC 2.7.7.9). Catalysed by UTP--glucose-1-phosphate uridylyltransferase: dnl_60520.
- UDP-glucose => UDP-glucuronate. UDP-glucose + H2O + 2 NAD+ <=> UDP-glucuronate + 2 NADH + 2 H+ (R00286, EC 1.1.1.22). Catalysed by UDPglucose 6-dehydrogenase: ugd (dnl_13740).
- 2-Oxo-3-hydroxy-4-phosphobutanoate <=> O-Phospho-4-hydroxy-L-threonine. O-Phospho-4-hydroxy-L-threonine + 2-Oxoglutarate <=> 2-Oxo-3-hydroxy-4-phosphobutanoate + L-Glutamate (R05085, EC 2.6.1.52). Catalysed by phosphoserine aminotransferase: serC (dnl_44610).
- Thiamin monophosphate => Thiamine. Thiamin monophosphate + H2O <=> Thiamine + Orthophosphate (R02135, EC 3.1.3.1). Catalysed by alkaline phosphatase: phoB (dnl_11760).
- Thiamine => Thiamin diphosphate. ATP + Thiamine <=> AMP + Thiamin diphosphate (R00619, EC 2.7.6.2). Catalysed by thiamine pyrophosphokinase: dnl_47060.
- Dethiobiotin => Biotin. Dethiobiotin + Sulfur donor + 2 S-Adenosyl-L-methionine + 2 e- + 2 H+ <=> Biotin + 2 L-Methionine + 2 5'-Deoxyadenosine (R01078, EC 2.8.1.6). Catalysed by biotin synthase: dnl_05690.
- (5-Formylfuran-3-yl)methyl phosphate => [5-(Aminomethyl)furan-3-yl]methyl phosphate. (5-Formylfuran-3-yl)methyl phosphate + L-Alanine <=> [5-(Aminomethyl)furan-3-yl]methyl phosphate + Pyruvate (R11038, EC 2.6.1.108). Catalysed by (5-formylfuran-3-yl)methyl phosphate transaminase: dnl_50660.
- D-Ribose 5-phosphate + D-Glyceraldehyde 3-phosphate + L-Glutamine => Pyridoxal phosphate. D-Ribose 5-phosphate + D-Glyceraldehyde 3-phosphate + L-Glutamine <=> Pyridoxal phosphate + L-Glutamate + 3 H2O + Orthophosphate (R10089, EC 4.3.3.6). Catalysed by pyridoxal 5'-phosphate synthase pdxS subunit: pdxS (dnl_38310); pyridoxal 5'-phosphate synthase pdxT subunit: pdxT (dnl_38300).
- 7,8-Dihydroneopterin 3'-triphosphate => 7,8-Dihydroneopterin. 7,8-Dihydroneopterin 3'-triphosphate + 3 H2O <=> 7,8-Dihydroneopterin + 3 Orthophosphate (R04620, EC 3.1.3.1). Catalysed by alkaline phosphatase: phoB.
- Chorismate => 4-Amino-4-deoxychorismate. Chorismate + L-Glutamine <=> 4-Amino-4-deoxychorismate + L-Glutamate (R01716, EC 2.6.1.85). Catalysed by para-aminobenzoate synthetase component II: trpG1 (dnl_03390); para-aminobenzoate synthetase component I: trpE1 (dnl_03400).
- Phylloquinone => Phylloquinol. Phylloquinone + NADH + H+ <=> Phylloquinol + NAD+ (R03816, EC 1.6.5.2). Catalysed by NAD(P)H dehydrogenase (quinone): dnl_13980.
- GTP => 7,8-Dihydroneopterin 3'-triphosphate. GTP + H2O <=> 7,8-Dihydroneopterin 3'-triphosphate + Formate (R00424, EC 3.5.4.16). Catalysed by GTP cyclohydrolase IB: folE (dnl_45410).
- 7,8-Dihydroneopterin 3'-triphosphate => 6-Pyruvoyltetrahydropterin. 7,8-Dihydroneopterin 3'-triphosphate <=> 6-Pyruvoyltetrahydropterin + Triphosphate (R04286, EC 4.2.3.12). Catalysed by 6-pyruvoyltetrahydropterin/6-carboxytetrahydropterin synthase: queD (dnl_04020).
- 4-Methyl-5-(2-phosphooxyethyl)thiazole + 4-Amino-5-hydroxymethyl-2-methylpyrimidine diphosphate => Thiamin monophosphate. 4-Amino-5-hydroxymethyl-2-methylpyrimidine diphosphate + 4-Methyl-5-(2-phosphooxyethyl)thiazole <=> Diphosphate + Thiamin monophosphate (R03223, EC 2.5.1.3). Catalysed by thiamine-phosphate pyrophosphorylase: thiE.
- Menaquinone => Menaquinol. Menaquinone + H+ + NADH <=> Menaquinol + NAD+ (R02964, EC 1.6.5.2). Catalysed by NAD(P)H dehydrogenase (quinone): dnl_13980.
- NAD+ => NADP+. ATP + NAD+ <=> ADP + NADP+ (R00104, EC 2.7.1.23). Catalysed by NAD+ kinase: dnl_02130.
- 6-Hydroxymethyl-7,8-dihydropterin diphosphate => N-[(7,8-Dihydropterin-6-yl)methyl]-4-(beta-D-ribofuranosyl)aniline 5'-phosphate. 6-Hydroxymethyl-7,8-dihydropterin diphosphate + 4-(beta-D-Ribofuranosyl)aniline 5'-phosphate <=> N-[(7,8-Dihydropterin-6-yl)methyl]-4-(beta-D-ribofuranosyl)aniline 5'-phosphate + Diphosphate (R10339, EC 2.5.1.105). Catalysed by 7,8-dihydropterin-6-yl-methyl-4-(beta-D-ribofuranosyl)aminobenzene 5'-phosphate synthase: dnl_28360.
- Tetrahydrofolate <=> THF-L-glutamate. ATP + Tetrahydrofolate + L-Glutamate <=> ADP + Orthophosphate + THF-L-glutamate (R00942, EC 6.3.2.17). Catalysed by dihydrofolate synthase / folylpolyglutamate synthase: folC.
- UDP-glucuronate <=> UDP-D-galacturonate (R01385, EC 5.1.3.6). Catalysed by UDP-glucuronate 4-epimerase: dnl_60200.
- 4-Amino-5-hydroxymethyl-2-methylpyrimidine => 4-Amino-2-methyl-5-(phosphooxymethyl)pyrimidine. ATP + 4-Amino-5-hydroxymethyl-2-methylpyrimidine <=> ADP + 4-Amino-2-methyl-5-(phosphooxymethyl)pyrimidine (R03471, EC 2.7.1.49). Catalysed by hydroxymethylpyrimidine/phosphomethylpyrimidine kinase: thiD.
- Enzyme N6-(dihydrolipoyl)lysine <=> Enzyme N6-(lipoyl)lysine. Enzyme N6-(dihydrolipoyl)lysine + NAD+ <=> Enzyme N6-(lipoyl)lysine + NADH + H+ (R07618, EC 1.8.1.4). Catalysed by dihydrolipoyl dehydrogenase: lpdA (dnl_08190), dnl_44030.
- L-Methionine => S-Adenosyl-L-methionine. Orthophosphate + Diphosphate + S-Adenosyl-L-methionine <=> ATP + L-Methionine + H2O (R00177, EC 2.5.1.6). Catalysed by S-adenosylmethionine synthetase: metK1 (dnl_12340), metK2 (dnl_48380).
- Nicotinate => Nicotinate D-ribonucleotide. Nicotinate D-ribonucleotide + Diphosphate + ADP + Orthophosphate <=> Nicotinate + 5-Phospho-alpha-D-ribose 1-diphosphate + ATP + H2O + H+ (R01724, EC 6.3.4.21). Catalysed by nicotinate phosphoribosyltransferase: pncB (dnl_34580).
- Cob(I)alamin => Cobamide coenzyme. ATP + Cob(I)alamin <=> Triphosphate + Cobamide coenzyme (R01492, EC 2.5.1.17). Catalysed by cob(I)alamin adenosyltransferase: cobO.
- 5,6,7,8-Tetrahydromethanopterin => Tetrahydrosarcinapterin. ATP + 5,6,7,8-Tetrahydromethanopterin + L-Glutamate <=> ADP + Orthophosphate + Tetrahydrosarcinapterin (R09594, EC 6.3.2.33). Catalysed by tetrahydromethanopterin:alpha-L-glutamate ligase: dnl_59780.
- L-Cysteine => [Enzyme]-S-sulfanylcysteine. [Enzyme]-cysteine + L-Cysteine <=> [Enzyme]-S-sulfanylcysteine + L-Alanine (R07460, EC 2.8.1.7). Catalysed by cysteine desulfurase: nifS (dnl_18730).
- THF-polyglutamate <=> THF-polyglutamate. ATP + THF-polyglutamate(n) + L-Glutamate <=> ADP + Orthophosphate + THF-polyglutamate(n+1) (R04241, EC 6.3.2.17). Catalysed by dihydrofolate synthase / folylpolyglutamate synthase: folC.

Other genes on the map
- folK (dnl_46250): 2-amino-4-hydroxy-6-hydroxymethyldihydropteridine pyrophosphokinase [K00950; EC 2.7.6.3]

This pathway is Biosynthesis of cofactors - Desulfonema limicola.
KEGG pathway dli01240

Modules complete in this genome
- Adenine ribonucleotide biosynthesis, IMP => ADP,ATP (M00049)
- De novo pyrimidine biosynthesis, glutamine (+ PRPP) => UMP (M00051)
- Pyrimidine ribonucleotide biosynthesis, UMP => UDP/UTP,CDP/CTP (M00052)
- C1-unit interconversion, prokaryotes (M00140)
- C1-unit interconversion, eukaryotes (M00141)
- NAD biosynthesis, aspartate => quinolinate => NAD (M00115)
- Coenzyme A biosynthesis, pantothenate => CoA (M00120)
- Heme biosynthesis, archaea, siroheme => heme (M00847)
- Pyridoxal phosphate biosynthesis, R5P + glyceraldehyde-3P + glutamine => pyridoxal-P (M00916)
- Menaquinone biosynthesis, futalosine pathway (M00930)
